mitocore_updated_15_04 (prashantbajpai/metabolic-model-of-mitochondria): Ascorbate and aldarate metabolism
Organism: Homo sapiens
3 reactions.
The model file names no subsystems; reactions are grouped by the subsystem or pathway that their identifiers have in BiGG, VMH, KEGG or MetaCyc, so a group may be only a fragment of its pathway.

reaction | equation | compartment | EC | gene rule | PMID
Ascorbic Acid Oxidase | L-Ascorbate + 3 H + 2 Superoxide anion → Dehydroascorbate + 2 Hydrogen peroxide | cytosol | - | - | -
Dehydroascorbate Reductase | Dehydroascorbate + NADPH → L-Ascorbate + NADP | cytosol | - | - | -
Glutathione Dehydrogenase (Dehydroascorbate Reductase) | Dehydroascorbate + 2 Glutathione → L-Ascorbate + Glutathione disulfide + H | cytosol | 1.8.5.1 | - | -